poly(ribitol phosphate) wall teichoic acid biosynthesis I (B. subtilis) in Streptococcus sp. M143
Subsystem of Generated by homology with MetaCyc database (JunGeng/Microbiota-D3), a genome-scale metabolic model of Streptococcus sp. M143. It holds 7 reactions and 8 genes.

1. ribitol-5-phosphate 1-dehydrogenase, EC 1.1.1.405
   NADPH + H+ + D-ribulose 5-phosphate -> D-ribitol 5-phosphate + NADP+  (system)
   Genes: WP_000609903.1

2. ribitol-5-phosphate cytidylyltransferase;D-ribitol-5-phosphate cytidylyltransferase, EC 2.7.7.40
   D-ribitol 5-phosphate + CTP + H+ -> CDP-ribitol + diphosphate  (system)
   Genes: WP_000638509.1

3. UDP-N-acetylglucosamine 2-epimerase;UDP-N-acetyl glucosamine 2-epimerase, EC 5.1.3.14
   UDP-N-acetyl-alpha-D-glucosamine <-> UDP-N-acetyl-alpha-D-mannosamine  (system)
   Genes: WP_025168410.1

4. N-acetylglucosaminyldiphosphoundecaprenol N-acetyl-beta-D-mannosaminyltransferase;UDP-N-acetylmannosamine transferase, EC 2.4.1.187
   N-acetyl-alpha-D-glucosaminyldiphospho-ditrans,octacis-undecaprenol + UDP-N-acetyl-alpha-D-mannosamine -> ManNAc-GlcNAc-PP-undecaprenol + H+ + UDP  (system)
   Genes: WP_001005724.1

5. D-alanine carrier protein:PG D-alanyltransferase
   D-Ala-DltC + L-1-PHOSPHATIDYL-GLYCEROL -> 1-Phosphatidyl-2-O-D-Ala-Glycerol + ACP  (system)
   Genes: WP_000593507.1 or WP_000919839.1

6. PG:teichoic acid D-alanyltransferase
   1-Phosphatidyl-2-O-D-Ala-Glycerol + (2-Glc-Rib-ol)n-Rib-ol-P-Gro-P-ManNAc-GlcNAc-PP-undecaprenol -> 4-O-[4-O-(D-alanyl)-2-O-(beta-D-glucosyl)-ribityl]n-(ribityl)-(2R)-glycerophospho]-N-acetyl-beta-D-mannosaminyl-(1->4)-N-acetyl-alpha-D-glucosaminyl-diphospho-ditrans,octacis-undecaprenol + L-1-PHOSPHATIDYL-GLYCEROL  (system)
   Genes: WP_001105740.1

7. D-alanine--[D-alanyl carrier protein] ligase;D-alanine--[D-alanine carrier protein] ligase, EC 6.2.1.54
   ATP + D-alanine + ACP -> AMP + D-Ala-DltC + diphosphate  (system)
   Genes: WP_009013830.1